One subsystem of Lactobacillus delbrueckii subsp. bulgaricus strain CRL871 (Tjmoutinho/Lactobacillus), a genome-scale metabolic model of Lactobacillus delbrueckii subsp. bulgaricus: 3 reactions and 6 genes.
The model file names no subsystems; reactions are grouped by the subsystem or pathway that their identifiers have in BiGG, VMH, KEGG or MetaCyc, so a group may be only a fragment of its pathway.

1. beta-D-Galactosyl-1,4-beta-D-glucosylceramide galactohydrolase, EC 3.2.1.23
   H2O + LacCer <=> Galactose + Glucocerebroside  (cytosol)
   Genes: 1585_._12_._peg_._1419 or 1585_._12_._peg_._1420

2. beta-D-Galactosyl-1,4-beta-D-glucosylceramide galactohydrolase, EC 3.2.1.23
   H2O + LacCer <=> beta D-Galactose + Glucocerebroside  (cytosol)
   Genes: 1585_._12_._peg_._1419 or 1585_._12_._peg_._1420

3. Sphingomyelin cholinephosphohydrolase, EC 3.1.4.12
   H2O + Sphingomyelin <=> H+ + Ceramide + Phosphocholine  (cytosol)
   Genes: 1585_._12_._peg_._2744 or 1585_._12_._peg_._2745 or 1585_._12_._peg_._341 or 1585_._12_._peg_._884

Genes: 1585_._12_._peg_._1419, 1585_._12_._peg_._1420, 1585_._12_._peg_._2744, 1585_._12_._peg_._2745, 1585_._12_._peg_._341, 1585_._12_._peg_._884

Subsystem: Sphingolipid metabolism